De Novo Triacylglycerol Biosynthesis TG(22:0/16:0/22:4(7Z,10Z,13Z,16Z)) (SMP0019536, PW020411)

Organism: Homo sapiens
Category: Metabolic

Summary:
A triglyceride (TG, triacylglycerol, TAG, or triacylglyceride) is an ester derived from glycerol and three fatty acids. Triglycerides are the main constituents of body fat in humans and other animals, as well as vegetable fat. They are also present in the blood to enable the bidirectional transference of adipose fat and blood glucose from the liver, and are a major component of human skin oils. (Wikipedia) De novo biosynthesis of triglycerides is also known as the phosphatidic acid pathway, and it is mainly associated with the liver and adipose tissue. All membrane-localized enzymes are coloured dark green in the image. First, dihydroxyacetone phosphate (or glycerone phosphate) from glycolysis is used by the cytosolic enzyme glycerol-3-phosphate dehydrogenase [NAD(+)] to synthesize sn-glycerol 3-phosphate. Second, the mitochondrial outer membrane enzyme glycerol-3-phosphate acyltransferase esterifies an acyl-group to the sn-1 position of sn-glycerol 3-phosphate to form 1-acyl-sn-glycerol 3-phosphate (lysophosphatidic acid or LPA). The next three steps are localized to the endoplasmic reticulum membrane. The enzyme 1-acyl-sn-glycerol-3-phosphate acyltransferase converts LPA into phosphatidic acid (1,2-diacyl-sn-glycerol 3-phosphate) by esterifying an acyl-group to the sn-2 position of the glycerol backbone. Next, magnesium-dependent phosphatidate phosphatase catalyzes the conversion of phosphatidic acid into diacylglycerol. Last, the enzyme diacylglycerol O-acyltransferase synthesizes triacylglycerol from diacylglycerol and a fatty acyl-CoA.

Proteins:
Glycerol-3-phosphate acyltransferase 1, mitochondrial (GPAM, Q9HCL2); Glycerol-3-phosphate dehydrogenase [NAD(+)], cytoplasmic (GPD1, P21695); 1-acyl-sn-glycerol-3-phosphate acyltransferase alpha (AGPAT1, Q99943); Diacylglycerol O-acyltransferase 1 (DGAT1, O75907); Phosphatidate phosphatase LPIN1 (LPIN1, Q14693)

Metabolites:
Adrenoyl-CoA; Coenzyme A; DG(22:0/16:0/0:0); Dihydroxyacetone phosphate; Docosanoyl-CoA; Glycerol 3-phosphate; Hydrogen Ion; LPA(22:0/0:0); NAD; NADH; PA(22:0/16:0); Palmityl-CoA; Phosphate; TG(22:0/16:0/22:4(7Z,10Z,13Z,16Z)); Water

Reactions:
1. NADH + Dihydroxyacetone phosphate + Hydrogen Ion => NAD + Glycerol 3-phosphate; catalyst: Glycerol-3-phosphate dehydrogenase [NAD(+)], cytoplasmic (GPD1)
2. Docosanoyl-CoA + Glycerol 3-phosphate => Coenzyme A + LPA(22:0/0:0); catalyst: Glycerol-3-phosphate acyltransferase 1, mitochondrial (GPAM)
3. Palmityl-CoA + LPA(22:0/0:0) => Coenzyme A + PA(22:0/16:0); catalyst: 1-acyl-sn-glycerol-3-phosphate acyltransferase alpha (AGPAT1)
4. Water + PA(22:0/16:0) => DG(22:0/16:0/0:0) + Phosphate; catalyst: Phosphatidate phosphatase LPIN1 (LPIN1)
5. DG(22:0/16:0/0:0) + Adrenoyl-CoA => Coenzyme A + TG(22:0/16:0/22:4(7Z,10Z,13Z,16Z)); catalyst: Diacylglycerol O-acyltransferase 1 (DGAT1)

Linked pathways:
Glycolysis via Dihydroxyacetone phosphate

References:
PMID 18238778, PMID 21873652, PMID 16214399, PMID 8944226, PMID 24549054, PMID 7772607, PMID 14702039, PMID 17974005